# Biosynthesis of amino acids - Methanomethylovorans hollandica
KEGG pathway mhz01230
Organism: Methanomethylovorans hollandica (Prokaryotes > Archaea > Methanobacteriota > Methanomethylovorans)
Genes are placed on KEGG's reference pathway by orthology. The organism may not use every step.
Class: Pathway map

## Valine/isoleucine biosynthesis, pyruvate => valine / 2-oxobutanoate => isoleucine (module M00019, complete in this genome)
(1) Pyruvate => (S)-2-Acetolactate. (S)-2-Acetolactate + CO2 <=> 2 Pyruvate (R00226, EC 2.2.1.6). Catalysed by acetolactate synthase I/II/III large subunit: Metho_1791, Metho_2355; acetolactate synthase I/III small subunit: Metho_1790.
(2) (S)-2-Acetolactate <=> 3-Hydroxy-3-methyl-2-oxobutanoic acid (R05071, EC 1.1.1.86). Catalysed by ketol-acid reductoisomerase: Metho_1789.
(3) 3-Hydroxy-3-methyl-2-oxobutanoic acid => (R)-2,3-Dihydroxy-3-methylbutanoate. (R)-2,3-Dihydroxy-3-methylbutanoate + NADP+ <=> 3-Hydroxy-3-methyl-2-oxobutanoic acid + NADPH + H+ (R04440, EC 1.1.1.86). Catalysed by ketol-acid reductoisomerase: Metho_1789.
- Alternative to steps 2-3: (S)-2-Acetolactate => (R)-2,3-Dihydroxy-3-methylbutanoate. (R)-2,3-Dihydroxy-3-methylbutanoate + NADP+ <=> (S)-2-Acetolactate + NADPH + H+ (R04439, EC 1.1.1.86). Catalysed by ketol-acid reductoisomerase: Metho_1789.
(4) (R)-2,3-Dihydroxy-3-methylbutanoate => 3-Methyl-2-oxobutanoic acid. (R)-2,3-Dihydroxy-3-methylbutanoate <=> 3-Methyl-2-oxobutanoic acid + H2O (R04441, EC 4.2.1.9). Catalysed by dihydroxy-acid dehydratase: Metho_0664.
(5) 3-Methyl-2-oxobutanoic acid <=> L-Valine. L-Valine + 2-Oxoglutarate <=> 3-Methyl-2-oxobutanoic acid + L-Glutamate (R01214, EC 2.6.1.42). Catalysed by branched-chain amino acid aminotransferase: Metho_2300.
(6) New starting compound: 2-Oxobutanoate => (S)-2-Aceto-2-hydroxybutanoate. Pyruvate + 2-Oxobutanoate <=> (S)-2-Aceto-2-hydroxybutanoate + CO2 (R08648, EC 2.2.1.6). Catalysed by acetolactate synthase I/II/III large subunit: Metho_1791, Metho_2355; acetolactate synthase I/III small subunit: Metho_1790.
(7) (S)-2-Aceto-2-hydroxybutanoate <=> (R)-3-Hydroxy-3-methyl-2-oxopentanoate (R05069, EC 1.1.1.86). Catalysed by ketol-acid reductoisomerase: Metho_1789.
(8) (R)-3-Hydroxy-3-methyl-2-oxopentanoate => (R)-2,3-Dihydroxy-3-methylpentanoate. (R)-2,3-Dihydroxy-3-methylpentanoate + NADP+ <=> (R)-3-Hydroxy-3-methyl-2-oxopentanoate + NADPH + H+ (R05068, EC 1.1.1.86). Catalysed by ketol-acid reductoisomerase: Metho_1789.
(9) (R)-2,3-Dihydroxy-3-methylpentanoate => (S)-3-Methyl-2-oxopentanoic acid. (R)-2,3-Dihydroxy-3-methylpentanoate <=> (S)-3-Methyl-2-oxopentanoic acid + H2O (R05070, EC 4.2.1.9). Catalysed by dihydroxy-acid dehydratase: Metho_0664.
(10) (S)-3-Methyl-2-oxopentanoic acid <=> L-Isoleucine. L-Isoleucine + 2-Oxoglutarate <=> (S)-3-Methyl-2-oxopentanoic acid + L-Glutamate (R02199, EC 2.6.1.42). Catalysed by branched-chain amino acid aminotransferase: Metho_2300.

## Glycolysis, core module involving three-carbon compounds (module M00002, complete in this genome)
(1) Glycerone phosphate <=> D-Glyceraldehyde 3-phosphate. D-Glyceraldehyde 3-phosphate <=> Glycerone phosphate (R01015, EC 5.3.1.1). Catalysed by triosephosphate isomerase (TIM): Metho_0262.
(2) D-Glyceraldehyde 3-phosphate <=> 3-Phospho-D-glyceroyl phosphate. D-Glyceraldehyde 3-phosphate + Orthophosphate + NAD+ <=> 3-Phospho-D-glyceroyl phosphate + NADH + H+ (R01061, EC 1.2.1.59). Catalysed by glyceraldehyde-3-phosphate dehydrogenase (NAD(P)+) (phosphorylating): Metho_0889. Alternatively: D-Glyceraldehyde 3-phosphate + Orthophosphate + NADP+ <=> 3-Phospho-D-glyceroyl phosphate + NADPH + H+ (R01063, EC 1.2.1.59). Catalysed by glyceraldehyde-3-phosphate dehydrogenase (NAD(P)+) (phosphorylating): Metho_0889.
(3) 3-Phospho-D-glyceroyl phosphate <=> 3-Phospho-D-glycerate. ATP + 3-Phospho-D-glycerate <=> ADP + 3-Phospho-D-glyceroyl phosphate (R01512, EC 2.7.2.3). Catalysed by phosphoglycerate kinase: Metho_0588.
(4) 3-Phospho-D-glycerate <=> 2-Phospho-D-glycerate. 2-Phospho-D-glycerate <=> 3-Phospho-D-glycerate (R01518, EC 5.4.2.12). Catalysed by 2,3-bisphosphoglycerate-independent phosphoglycerate mutase: Metho_0146, Metho_1170; 2,3-bisphosphoglycerate-independent phosphoglycerate mutase: Metho_2081.
(5) 2-Phospho-D-glycerate <=> Phosphoenolpyruvate. 2-Phospho-D-glycerate <=> Phosphoenolpyruvate + H2O (R00658, EC 4.2.1.11). Catalysed by enolase 1/2/3: Metho_0369.
(6) Phosphoenolpyruvate => Pyruvate. ATP + Pyruvate <=> ADP + Phosphoenolpyruvate (R00200, EC 2.7.1.40). Catalysed by pyruvate kinase: Metho_1947.

## Tryptophan biosynthesis, chorismate => tryptophan (module M00023, complete in this genome)
(1) Chorismate => Anthranilate. Chorismate + Ammonia <=> Anthranilate + Pyruvate + H2O (R00985, EC 4.1.3.27). Catalysed by anthranilate synthase component I: Metho_2183; anthranilate synthase component II: Metho_2182. Alternatively: Chorismate + L-Glutamine <=> Anthranilate + Pyruvate + L-Glutamate (R00986, EC 4.1.3.27). Catalysed by anthranilate synthase component I: Metho_2183; anthranilate synthase component II: Metho_2182.
(2) Anthranilate => N-(5-Phospho-D-ribosyl)anthranilate. N-(5-Phospho-D-ribosyl)anthranilate + Diphosphate <=> Anthranilate + 5-Phospho-alpha-D-ribose 1-diphosphate (R01073, EC 2.4.2.18). Catalysed by anthranilate phosphoribosyltransferase: Metho_2185.
(3) N-(5-Phospho-D-ribosyl)anthranilate <=> 1-(2-Carboxyphenylamino)-1-deoxy-D-ribulose 5-phosphate (R03509, EC 5.3.1.24). Catalysed by phosphoribosylanthranilate isomerase: Metho_2184.
(4) 1-(2-Carboxyphenylamino)-1-deoxy-D-ribulose 5-phosphate => Indoleglycerol phosphate. 1-(2-Carboxyphenylamino)-1-deoxy-D-ribulose 5-phosphate <=> Indoleglycerol phosphate + CO2 + H2O (R03508, EC 4.1.1.48). Catalysed by indole-3-glycerol phosphate synthase: Metho_0865.
(5) Indoleglycerol phosphate => L-Tryptophan. L-Serine + Indoleglycerol phosphate <=> L-Tryptophan + D-Glyceraldehyde 3-phosphate + H2O (R02722, EC 4.2.1.20). Catalysed by tryptophan synthase alpha chain: Metho_0862; tryptophan synthase beta chain: Metho_0863; tryptophan synthase beta chain: Metho_1857.

## Ornithine biosynthesis, glutamate => ornithine (module M00028, complete in this genome)
(1) L-Glutamate => N-Acetyl-L-glutamate. Acetyl-CoA + L-Glutamate <=> CoA + N-Acetyl-L-glutamate (R00259, EC 2.3.1.1). Catalysed by amino-acid N-acetyltransferase: Metho_0296, Metho_2211; glutamate N-acetyltransferase / amino-acid N-acetyltransferase: Metho_2036.
(2) N-Acetyl-L-glutamate => N-Acetyl-L-glutamate 5-phosphate. ATP + N-Acetyl-L-glutamate <=> ADP + N-Acetyl-L-glutamate 5-phosphate (R02649, EC 2.7.2.8). Catalysed by acetylglutamate kinase: Metho_0289.
(3) N-Acetyl-L-glutamate 5-phosphate => N-Acetyl-L-glutamate 5-semialdehyde. N-Acetyl-L-glutamate 5-semialdehyde + Orthophosphate + NADP+ <=> N-Acetyl-L-glutamate 5-phosphate + NADPH + H+ (R03443, EC 1.2.1.38). Catalysed by N-acetyl-gamma-glutamyl-phosphate reductase: Metho_2038.
(4) N-Acetyl-L-glutamate 5-semialdehyde => N-Acetylornithine. N-Acetylornithine + 2-Oxoglutarate <=> N-Acetyl-L-glutamate 5-semialdehyde + L-Glutamate (R02283, EC 2.6.1.11). Catalysed by acetylornithine/N-succinyldiaminopimelate aminotransferase: Metho_0450.
(5) N-Acetylornithine => L-Ornithine. N-Acetylornithine + L-Glutamate <=> L-Ornithine + N-Acetyl-L-glutamate (R02282, EC 2.3.1.35). Catalysed by glutamate N-acetyltransferase / amino-acid N-acetyltransferase: Metho_2036.

## Isoleucine biosynthesis, pyruvate => 2-oxobutanoate (module M00535, complete in this genome)
(1) Pyruvate => (R)-2-Methylmalate. Acetyl-CoA + Pyruvate + H2O <=> (R)-2-Methylmalate + CoA (R07399, EC 2.3.3.21). Catalysed by (R)-citramalate synthase: Metho_1792.
(2) (R)-2-Methylmalate => 2-Methylmaleate. (R)-2-Methylmalate <=> 2-Methylmaleate + H2O (R03896, EC 4.2.1.35). Catalysed by 3-isopropylmalate/(R)-2-methylmalate dehydratase large subunit: Metho_0194; 3-isopropylmalate/(R)-2-methylmalate dehydratase small subunit: Metho_0133.
(3) 2-Methylmaleate => D-erythro-3-Methylmalate. 2-Methylmaleate + H2O <=> D-erythro-3-Methylmalate (R03898, EC 4.2.1.35). Catalysed by 3-isopropylmalate/(R)-2-methylmalate dehydratase large subunit: Metho_0194; 3-isopropylmalate/(R)-2-methylmalate dehydratase small subunit: Metho_0133.
(4) D-erythro-3-Methylmalate => 2-Oxobutanoate. 2-Oxobutanoate + CO2 + NADH + H+ <=> D-erythro-3-Methylmalate + NAD+ (R00994, EC 1.1.1.85). Catalysed by 3-isopropylmalate dehydrogenase: Metho_0132.

## Citrate cycle, first carbon oxidation, oxaloacetate => 2-oxoglutarate (module M00010, complete in this genome)
(1) Oxaloacetate + Acetyl-CoA => Citrate. Citrate + CoA <=> Acetyl-CoA + H2O + Oxaloacetate (R00351, EC 2.3.3.1, 2.3.3.3). Catalysed by citrate synthase: Metho_1112; citrate (Re)-synthase: Metho_1936.
(2) Citrate => Isocitrate. Citrate <=> cis-Aconitate + H2O (R01325, EC 4.2.1.3). Catalysed by aconitate hydratase: Metho_1110. Then: Isocitrate <=> cis-Aconitate + H2O (R01900, EC 4.2.1.3). Catalysed by aconitate hydratase: Metho_1110. Alternatively: Citrate <=> Isocitrate (R01324, EC 4.2.1.3). Catalysed by aconitate hydratase: Metho_1110.
(3) Isocitrate => 2-Oxoglutarate. Isocitrate + NAD+ <=> 2-Oxoglutarate + CO2 + NADH + H+ (R00709, EC 1.1.1.41). Catalysed by isocitrate dehydrogenase (NAD+): Metho_1937.

## Proline biosynthesis, glutamate => proline (module M00015, complete in this genome)
(1) L-Glutamate => L-Glutamyl 5-phosphate. ATP + L-Glutamate <=> ADP + L-Glutamyl 5-phosphate (R00239, EC 2.7.2.11). Catalysed by glutamate 5-kinase: Metho_2029.
(2) L-Glutamyl 5-phosphate => L-Glutamate 5-semialdehyde. L-Glutamate 5-semialdehyde + Orthophosphate + NADP+ <=> L-Glutamyl 5-phosphate + NADPH + H+ (R03313, EC 1.2.1.41). Catalysed by glutamate-5-semialdehyde dehydrogenase: Metho_2028.
(3) L-Glutamate 5-semialdehyde => (S)-1-Pyrroline-5-carboxylate. L-Glutamate 5-semialdehyde <=> (S)-1-Pyrroline-5-carboxylate + H2O (R03314). Non-enzymatic.
(4) (S)-1-Pyrroline-5-carboxylate => L-Proline. L-Proline + NADP+ <=> (S)-1-Pyrroline-5-carboxylate + NADPH + H+ (R01251, EC 1.5.1.2). Catalysed by pyrroline-5-carboxylate reductase: Metho_2205.

## Pentose phosphate pathway, archaea, fructose-6P => ribose-5P (module M00580, complete in this genome)
(1) D-Fructose 6-phosphate <=> D-arabino-Hex-3-ulose 6-phosphate. D-arabino-Hex-3-ulose 6-phosphate <=> D-Fructose 6-phosphate (R05339, EC 5.3.1.27). Catalysed by 6-phospho-3-hexuloisomerase: Metho_0199; 3-hexulose-6-phosphate synthase / 6-phospho-3-hexuloisomerase: Metho_0283.
(2) D-arabino-Hex-3-ulose 6-phosphate <=> D-Ribulose 5-phosphate. D-Ribulose 5-phosphate + Formaldehyde <=> D-arabino-Hex-3-ulose 6-phosphate (R05338, EC 4.1.2.43). Catalysed by bifunctional enzyme Fae/Hps: Metho_0261; 3-hexulose-6-phosphate synthase / 6-phospho-3-hexuloisomerase: Metho_0283.
(3) D-Ribulose 5-phosphate <=> D-Ribose 5-phosphate. D-Ribose 5-phosphate <=> D-Ribulose 5-phosphate (R01056, EC 5.3.1.6). Catalysed by ribose 5-phosphate isomerase A: Metho_1012.

## Arginine biosynthesis, ornithine => arginine (module M00844, complete in this genome)
(1) Carbamoyl phosphate + L-Ornithine => L-Citrulline. Carbamoyl phosphate + L-Ornithine <=> Orthophosphate + L-Citrulline (R01398, EC 2.1.3.3). Catalysed by ornithine carbamoyltransferase: Metho_1970.
(2) L-Citrulline + L-Aspartate => N-(L-Arginino)succinate. ATP + L-Citrulline + L-Aspartate <=> AMP + Diphosphate + N-(L-Arginino)succinate (R01954, EC 6.3.4.5). Catalysed by argininosuccinate synthase: Metho_1085.
(3) N-(L-Arginino)succinate => L-Arginine + Fumarate. N-(L-Arginino)succinate <=> Fumarate + L-Arginine (R01086, EC 4.3.2.1). Catalysed by argininosuccinate lyase: Metho_1009.

## Cysteine biosynthesis, serine => cysteine (module M00021, complete in this genome)
(1) L-Serine => O-Acetyl-L-serine. L-Serine + Acetyl-CoA <=> O-Acetyl-L-serine + CoA (R00586, EC 2.3.1.30). Catalysed by serine O-acetyltransferase: Metho_0595, Metho_1735.
(2) O-Acetyl-L-serine + Hydrogen sulfide => L-Cysteine. O-Acetyl-L-serine + Hydrogen sulfide <=> L-Cysteine + Acetate (R00897, EC 2.5.1.47). Catalysed by cysteine synthase: Metho_0596.

## Lysine biosynthesis, DAP aminotransferase pathway, aspartate => lysine (module M00527, partly present)
(1) L-Aspartate => 4-Phospho-L-aspartate. ATP + L-Aspartate <=> ADP + 4-Phospho-L-aspartate (R00480, EC 2.7.2.4). Catalysed by aspartate kinase: Metho_2083.
(2) 4-Phospho-L-aspartate => L-Aspartate 4-semialdehyde. L-Aspartate 4-semialdehyde + Orthophosphate + NADP+ <=> 4-Phospho-L-aspartate + NADPH + H+ (R02291, EC 1.2.1.11). Catalysed by aspartate-semialdehyde dehydrogenase: Metho_0124.
(3) L-Aspartate 4-semialdehyde => (2S,4S)-4-Hydroxy-2,3,4,5-tetrahydrodipicolinate. L-Aspartate 4-semialdehyde + Pyruvate <=> (2S,4S)-4-Hydroxy-2,3,4,5-tetrahydrodipicolinate + H2O (R10147, EC 4.3.3.7). Catalysed by 4-hydroxy-tetrahydrodipicolinate synthase: Metho_0279.
(4) (2S,4S)-4-Hydroxy-2,3,4,5-tetrahydrodipicolinate => 2,3,4,5-Tetrahydrodipicolinate. 2,3,4,5-Tetrahydrodipicolinate + NAD+ + H2O <=> (2S,4S)-4-Hydroxy-2,3,4,5-tetrahydrodipicolinate + NADH + H+ (R04198, EC 1.17.1.8). Catalysed by 4-hydroxy-tetrahydrodipicolinate reductase: Metho_0280. Alternatively: 2,3,4,5-Tetrahydrodipicolinate + NADP+ + H2O <=> (2S,4S)-4-Hydroxy-2,3,4,5-tetrahydrodipicolinate + NADPH + H+ (R04199, EC 1.17.1.8). Catalysed by 4-hydroxy-tetrahydrodipicolinate reductase: Metho_0280.
(5) 2,3,4,5-Tetrahydrodipicolinate => LL-2,6-Diaminoheptanedioate. LL-2,6-Diaminoheptanedioate + 2-Oxoglutarate <=> 2,3,4,5-Tetrahydrodipicolinate + L-Glutamate + H2O (R07613, EC 2.6.1.83). Catalysed by LL-diaminopimelate aminotransferase: Metho_1006.
(6) LL-2,6-Diaminoheptanedioate => meso-2,6-Diaminoheptanedioate. Reaction R02735. No gene is listed for this step.
(7) meso-2,6-Diaminoheptanedioate => L-Lysine. meso-2,6-Diaminoheptanedioate <=> L-Lysine + CO2 (R00451, EC 4.1.1.20). Catalysed by diaminopimelate decarboxylase: Metho_0844.

## Histidine biosynthesis, PRPP => histidine (module M00026, partly present)
(1) 5-Phospho-alpha-D-ribose 1-diphosphate => 1-(5-Phospho-D-ribosyl)-ATP. 1-(5-Phospho-D-ribosyl)-ATP + Diphosphate <=> ATP + 5-Phospho-alpha-D-ribose 1-diphosphate (R01071, EC 2.4.2.17). Catalysed by ATP phosphoribosyltransferase: Metho_0093, Metho_0536.
(2) 1-(5-Phospho-D-ribosyl)-ATP => Phosphoribosyl-AMP. 1-(5-Phospho-D-ribosyl)-ATP + H2O <=> Phosphoribosyl-AMP + Diphosphate (R04035, EC 3.6.1.31). Catalysed by phosphoribosyl-ATP pyrophosphohydrolase: Metho_0195.
(3) Phosphoribosyl-AMP => 5-(5-Phospho-D-ribosylaminoformimino)-1-(5-phosphoribosyl)-imidazole-4-carboxamide. Phosphoribosyl-AMP + H2O <=> 5-(5-Phospho-D-ribosylaminoformimino)-1-(5-phosphoribosyl)-imidazole-4-carboxamide (R04037, EC 3.5.4.19). Catalysed by phosphoribosyl-AMP cyclohydrolase: Metho_2390.
(4) 5-(5-Phospho-D-ribosylaminoformimino)-1-(5-phosphoribosyl)-imidazole-4-carboxamide <=> N-(5'-Phospho-D-1'-ribulosylformimino)-5-amino-1-(5''-phospho-D-ribosyl)-4-imidazolecarboxamide (R04640, EC 5.3.1.16). Catalysed by phosphoribosylformimino-5-aminoimidazole carboxamide ribotide isomerase: Metho_0092, Metho_1722.
(5) N-(5'-Phospho-D-1'-ribulosylformimino)-5-amino-1-(5''-phospho-D-ribosyl)-4-imidazolecarboxamide => D-erythro-1-(Imidazol-4-yl)glycerol 3-phosphate. N-(5'-Phospho-D-1'-ribulosylformimino)-5-amino-1-(5''-phospho-D-ribosyl)-4-imidazolecarboxamide + L-Glutamine <=> D-erythro-1-(Imidazol-4-yl)glycerol 3-phosphate + 1-(5'-Phosphoribosyl)-5-amino-4-imidazolecarboxamide + L-Glutamate (R04558, EC 4.3.2.10). Catalysed by imidazole glycerol-phosphate synthase subunit HisF: Metho_0175; imidazole glycerol-phosphate synthase subunit HisH: Metho_2332.
(6) D-erythro-1-(Imidazol-4-yl)glycerol 3-phosphate => 3-(Imidazol-4-yl)-2-oxopropyl phosphate. D-erythro-1-(Imidazol-4-yl)glycerol 3-phosphate <=> 3-(Imidazol-4-yl)-2-oxopropyl phosphate + H2O (R03457, EC 4.2.1.19). Catalysed by imidazoleglycerol-phosphate dehydratase: Metho_0091.
(7) 3-(Imidazol-4-yl)-2-oxopropyl phosphate => L-Histidinol phosphate. L-Histidinol phosphate + 2-Oxoglutarate <=> 3-(Imidazol-4-yl)-2-oxopropyl phosphate + L-Glutamate (R03243, EC 2.6.1.9). Catalysed by histidinol-phosphate aminotransferase: Metho_0451.
(8) L-Histidinol phosphate => L-Histidinol. Reaction R03013. No gene is listed for this step.
(9) L-Histidinol => L-Histidinal. L-Histidinol + NAD+ <=> L-Histidinal + NADH + H+ (R03012, EC 1.1.1.23). Catalysed by histidinol dehydrogenase: Metho_1860.
(10) L-Histidinal => L-Histidine. L-Histidinal + H2O + NAD+ <=> L-Histidine + NADH + H+ (R01163, EC 1.1.1.23). Catalysed by histidinol dehydrogenase: Metho_1860.

## Methionine biosynthesis, aspartate => homoserine => methionine (module M00017, partly present)
(1) L-Aspartate => 4-Phospho-L-aspartate. Reaction R00480 (Metho_2083), as in step 1 of module M00527.
(2) 4-Phospho-L-aspartate => L-Aspartate 4-semialdehyde. Reaction R02291 (Metho_0124), as in step 2 of module M00527.
(3) L-Aspartate 4-semialdehyde => L-Homoserine. L-Homoserine + NAD+ <=> L-Aspartate 4-semialdehyde + NADH + H+ (R01773, EC 1.1.1.3). Catalysed by homoserine dehydrogenase: Metho_1680. Alternatively: L-Homoserine + NADP+ <=> L-Aspartate 4-semialdehyde + NADPH + H+ (R01775, EC 1.1.1.3). Catalysed by homoserine dehydrogenase: Metho_1680.
(4) L-Homoserine => O-Succinyl-L-homoserine. Succinyl-CoA + L-Homoserine <=> CoA + O-Succinyl-L-homoserine (R01777, EC 2.3.1.46). Catalysed by homoserine O-acetyltransferase/O-succinyltransferase: Metho_1089.
(5) O-Succinyl-L-homoserine => L-Cystathionine. Reaction R03260. No gene is listed for this step.
(6) From the product of step 3: L-Homoserine => O-Phospho-L-homoserine. Reaction R01771. No gene is listed for this step.
(7) O-Phospho-L-homoserine => L-Cystathionine. Reaction R13363. No gene is listed for this step.
(8) L-Cystathionine => L-Homocysteine. Reaction R01286. No gene is listed for this step.
(9) L-Homocysteine => L-Methionine. 5-Methyltetrahydropteroyltri-L-glutamate + L-Homocysteine <=> Tetrahydropteroyltri-L-glutamate + L-Methionine (R04405, EC 2.1.1.14). Catalysed by 5-methyltetrahydropteroyltriglutamate--homocysteine methyltransferase: Metho_2427.

## Shikimate pathway, phosphoenolpyruvate + erythrose-4P => chorismate (module M00022, partly present)
(1) Phosphoenolpyruvate + D-Erythrose 4-phosphate => 2-Dehydro-3-deoxy-D-arabino-heptonate 7-phosphate. Reaction R01826. No gene is listed for this step.
(2) 2-Dehydro-3-deoxy-D-arabino-heptonate 7-phosphate => 3-Dehydroquinate. Reaction R03083. No gene is listed for this step.
(3) 3-Dehydroquinate => 3-Dehydroshikimate. 3-Dehydroquinate <=> 3-Dehydroshikimate + H2O (R03084, EC 4.2.1.10). Catalysed by 3-dehydroquinate dehydratase I: Metho_0266.
(4) 3-Dehydroshikimate => Shikimate. Shikimate + NADP+ <=> 3-Dehydroshikimate + NADPH + H+ (R02413, EC 1.1.1.25). Catalysed by shikimate dehydrogenase: Metho_0265.
(5) Shikimate => Shikimate 3-phosphate. ATP + Shikimate <=> ADP + Shikimate 3-phosphate (R02412, EC 2.7.1.71). Catalysed by shikimate kinase: Metho_0506, Metho_0727.
(6) Shikimate 3-phosphate => 5-O-(1-Carboxyvinyl)-3-phosphoshikimate. Phosphoenolpyruvate + Shikimate 3-phosphate <=> Orthophosphate + 5-O-(1-Carboxyvinyl)-3-phosphoshikimate (R03460, EC 2.5.1.19). Catalysed by 3-phosphoshikimate 1-carboxyvinyltransferase: Metho_1672.
(7) 5-O-(1-Carboxyvinyl)-3-phosphoshikimate => Chorismate. 5-O-(1-Carboxyvinyl)-3-phosphoshikimate <=> Chorismate + Orthophosphate (R01714, EC 4.2.3.5). Catalysed by chorismate synthase: Metho_1004.

## Formaldehyde assimilation, ribulose monophosphate pathway (module M00345, partly present)
(1) D-Ribulose 5-phosphate + Formaldehyde <=> D-arabino-Hex-3-ulose 6-phosphate. Reaction R05338 (Metho_0261, Metho_0283), as in step 2 of module M00580.
(2) D-arabino-Hex-3-ulose 6-phosphate <=> D-Fructose 6-phosphate. Reaction R05339 (Metho_0199, Metho_0283), as in step 1 of module M00580.
(3) D-Fructose 6-phosphate <=> D-Fructose 1,6-bisphosphate. ATP + D-Fructose 6-phosphate <=> ADP + D-Fructose 1,6-bisphosphate (R00756, EC 2.7.1.11). Catalysed by 6-phosphofructokinase 2: Metho_0565.
(4) D-Fructose 1,6-bisphosphate <=> D-Glyceraldehyde 3-phosphate. D-Fructose 1,6-bisphosphate <=> Glycerone phosphate + D-Glyceraldehyde 3-phosphate (R01068, EC 4.1.2.13). Catalysed by fructose-bisphosphate aldolase / 6-deoxy-5-ketofructose 1-phosphate synthase: Metho_0427; fructose-bisphosphate aldolase / 2-amino-3,7-dideoxy-D-threo-hept-6-ulosonate synthase: Metho_0254, Metho_0268.

## Phenylalanine biosynthesis, chorismate => phenylpyruvate => phenylalanine (module M00024, partly present)
(1) Chorismate <=> Prephenate (R01715, EC 5.4.99.5). Catalysed by chorismate mutase: Metho_0726.
(2) Prephenate => Phenylpyruvate. Prephenate <=> Phenylpyruvate + H2O + CO2 (R01373, EC 4.2.1.51). Catalysed by prephenate dehydratase: Metho_1131.
(3) Phenylpyruvate => L-Phenylalanine. L-Phenylalanine + 2-Oxoglutarate <=> Phenylpyruvate + L-Glutamate (R00694, EC 2.6.1.1, 2.6.1.9). Catalysed by aspartate aminotransferase: Metho_0198, Metho_0923; histidinol-phosphate aminotransferase: Metho_0451.

## Tyrosine biosynthesis, chorismate => HPP => tyrosine (module M00025, partly present)
(1) Chorismate => Prephenate. Reaction R01715 (Metho_0726), as in step 1 of module M00024.
(2) Prephenate => 3-(4-Hydroxyphenyl)pyruvate. Prephenate + NAD+ <=> 3-(4-Hydroxyphenyl)pyruvate + CO2 + NADH + H+ (R01728, EC 1.3.1.12). Catalysed by prephenate dehydrogenase: Metho_0264.
(3) 3-(4-Hydroxyphenyl)pyruvate => L-Tyrosine. L-Tyrosine + 2-Oxoglutarate <=> 3-(4-Hydroxyphenyl)pyruvate + L-Glutamate (R00734, EC 2.6.1.1, 2.6.1.9). Catalysed by aspartate aminotransferase: Metho_0198, Metho_0923; histidinol-phosphate aminotransferase: Metho_0451.

## Serine biosynthesis, glycerate-3P => serine (module M00020, partly present)
(1) 3-Phospho-D-glycerate <=> 3-Phosphonooxypyruvate. 3-Phospho-D-glycerate + NAD+ <=> 3-Phosphonooxypyruvate + NADH + H+ (R01513, EC 1.1.1.95). Catalysed by D-3-phosphoglycerate dehydrogenase / 2-oxoglutarate reductase: Metho_1646.
(2) 3-Phosphonooxypyruvate <=> O-Phospho-L-serine. Reaction R04173. No gene is listed for this step.
(3) O-Phospho-L-serine => L-Serine. O-Phospho-L-serine + H2O <=> L-Serine + Orthophosphate (R00582, EC 3.1.3.3). Catalysed by phosphoserine phosphatase: Metho_0242.

## Further reactions
- N-Succinyl-2-L-amino-6-oxoheptanedioate => N-Succinyl-LL-2,6-diaminoheptanedioate. N-Succinyl-LL-2,6-diaminoheptanedioate + 2-Oxoglutarate <=> N-Succinyl-2-L-amino-6-oxoheptanedioate + L-Glutamate (R04475, EC 2.6.1.17). Catalysed by acetylornithine/N-succinyldiaminopimelate aminotransferase: Metho_0450.
- L-Methionine => S-Adenosyl-L-methionine. Orthophosphate + Diphosphate + S-Adenosyl-L-methionine <=> ATP + L-Methionine + H2O (R00177, EC 2.5.1.6). Catalysed by S-adenosylmethionine synthetase: Metho_0094.
- 2-Oxoglutarate + Acetyl-CoA => (R)-2-Hydroxybutane-1,2,4-tricarboxylate. Acetyl-CoA + H2O + 2-Oxoglutarate <=> (R)-2-Hydroxybutane-1,2,4-tricarboxylate + CoA (R00271, EC 2.3.3.14). Catalysed by methanogen homocitrate synthase: Metho_0886.
- (R)-2-Hydroxybutane-1,2,4-tricarboxylate => (Z)-But-1-ene-1,2,4-tricarboxylate. (R)-2-Hydroxybutane-1,2,4-tricarboxylate <=> (Z)-But-1-ene-1,2,4-tricarboxylate + H2O (R03444, EC 4.2.1.114). Catalysed by methanogen homoaconitase large subunit: Metho_0694; methanogen homoaconitase small subunit: Metho_0481.
- (Z)-But-1-ene-1,2,4-tricarboxylate => Homoisocitrate. Homoisocitrate <=> (Z)-But-1-ene-1,2,4-tricarboxylate + H2O (R04371, EC 4.2.1.114). Catalysed by methanogen homoaconitase large subunit: Metho_0694; methanogen homoaconitase small subunit: Metho_0481.
- (R)-2-Hydroxybutane-1,2,4-tricarboxylate <=> Homoisocitrate (R09720, EC 4.2.1.114). Catalysed by methanogen homoaconitase large subunit: Metho_0694; methanogen homoaconitase small subunit: Metho_0481.
- Homoisocitrate => 2-Oxoadipate. Homoisocitrate + NAD+ <=> 2-Oxoadipate + CO2 + NADH + H+ (R01934, EC 1.1.1.87). Catalysed by methanogen homoisocitrate dehydrogenase: Metho_0479.
- O-Phospho-L-homoserine => L-Threonine. O-Phospho-L-homoserine + H2O <=> L-Threonine + Orthophosphate (R01466, EC 4.2.3.1). Catalysed by threonine synthase: Metho_0651.
- L-Arogenate => L-Phenylalanine. L-Arogenate <=> L-Phenylalanine + H2O + CO2 (R00691, EC 4.2.1.51). Catalysed by prephenate dehydratase: Metho_1131.
- D-Ribose 5-phosphate => 5-Phospho-alpha-D-ribose 1-diphosphate. ATP + D-Ribose 5-phosphate <=> AMP + 5-Phospho-alpha-D-ribose 1-diphosphate (R01049, EC 2.7.6.1). Catalysed by ribose-phosphate pyrophosphokinase: Metho_0188.
- Pyruvate => Oxaloacetate. ATP + Pyruvate + HCO3- <=> ADP + Orthophosphate + Oxaloacetate (R00344, EC 6.4.1.1). Catalysed by pyruvate carboxylase subunit A: Metho_0790; pyruvate carboxylase subunit B: Metho_0789.
- 3-Methyl-2-oxobutanoic acid => alpha-Isopropylmalate. alpha-Isopropylmalate + CoA <=> Acetyl-CoA + 3-Methyl-2-oxobutanoic acid + H2O (R01213, EC 2.3.3.13). Catalysed by 2-isopropylmalate synthase: Metho_2402.
- alpha-Isopropylmalate => (2R,3S)-3-Isopropylmalate. (2R,3S)-3-Isopropylmalate <=> alpha-Isopropylmalate (R10170, EC 4.2.1.33). Catalysed by 3-isopropylmalate/(R)-2-methylmalate dehydratase large subunit: Metho_0194; 3-isopropylmalate/(R)-2-methylmalate dehydratase small subunit: Metho_0133.
- (2R,3S)-3-Isopropylmalate => 4-Methyl-2-oxopentanoate. (2R,3S)-3-Isopropylmalate + NAD+ <=> 4-Methyl-2-oxopentanoate + CO2 + NADH + H+ (R10052, EC 1.1.1.85). Catalysed by 3-isopropylmalate dehydrogenase: Metho_0132.
- L-Aspartate <=> Oxaloacetate. L-Aspartate + 2-Oxoglutarate <=> Oxaloacetate + L-Glutamate (R00355, EC 2.6.1.1). Catalysed by aspartate aminotransferase: Metho_0198, Metho_0923.
- L-Glutamate => L-Glutamine. ATP + L-Glutamate + Ammonia <=> ADP + Orthophosphate + L-Glutamine (R00253, EC 6.3.1.2). Catalysed by glutamine synthetase: Metho_0301, Metho_0307.
- L-Glutamine => L-Glutamate. 2 L-Glutamate + NADP+ <=> L-Glutamine + 2-Oxoglutarate + NADPH + H+ (R00114, EC 1.4.1.13). Catalysed by glutamate synthase (NADPH) small chain: Metho_0491.
- Glycine <=> L-Serine. 5,10-Methylenetetrahydrofolate + Glycine + H2O <=> Tetrahydrofolate + L-Serine (R00945, EC 2.1.2.1). Catalysed by glycine hydroxymethyltransferase: Metho_2321.
- D-Fructose 6-phosphate <=> D-Fructose 1,6-bisphosphate. ADP + D-Fructose 6-phosphate <=> AMP + D-Fructose 1,6-bisphosphate (R05805, EC 2.7.1.146). Catalysed by ADP-dependent phosphofructokinase/glucokinase: Metho_2034, Metho_2035.
- (S)-1-Pyrroline-5-carboxylate => L-Proline. L-Proline + NAD+ <=> (S)-1-Pyrroline-5-carboxylate + NADH + H+ (R01248, EC 1.5.1.2). Catalysed by pyrroline-5-carboxylate reductase: Metho_2205.
- O-Phospho-L-serine => L-Cysteine. O-Phospho-L-serine + Hydrogen sulfide <=> L-Cysteine + Orthophosphate (R07274, EC 2.5.1.47). Catalysed by cysteine synthase: Metho_0596.
- L-Histidinol => L-Histidine. L-Histidinol + 2 NAD+ + H2O <=> L-Histidine + 2 NADH + 2 H+ (R01158, EC 1.1.1.23). Catalysed by histidinol dehydrogenase: Metho_1860.
- L-Leucine <=> 4-Methyl-2-oxopentanoate. L-Leucine + 2-Oxoglutarate <=> 4-Methyl-2-oxopentanoate + L-Glutamate (R01090, EC 2.6.1.42). Catalysed by branched-chain amino acid aminotransferase: Metho_2300.

## Modules complete in this genome
- Valine/isoleucine biosynthesis, pyruvate => valine / 2-oxobutanoate => isoleucine (M00019)
- Cysteine biosynthesis, serine => cysteine (M00021)
- Tryptophan biosynthesis, chorismate => tryptophan (M00023)
- Ornithine biosynthesis, glutamate => ornithine (M00028)
- Citrate cycle, first carbon oxidation, oxaloacetate => 2-oxoglutarate (M00010)
- Glycolysis, core module involving three-carbon compounds (M00002)
- PRPP biosynthesis, ribose-5P => PRPP (M00005)
- Proline biosynthesis, glutamate => proline (M00015)
- Isoleucine biosynthesis, pyruvate => 2-oxobutanoate (M00535)
- 2-Oxocarboxylic acid chain extension, 2-oxoglutarate => 2-oxoadipate => 2-oxopimelate => 2-oxosuberate (M00608)
- Pentose phosphate pathway, archaea, fructose-6P => ribose-5P (M00580)
- Leucine biosynthesis, 2-oxoisovalerate => 2-oxoisocaproate (M00432)
- Arginine biosynthesis, ornithine => arginine (M00844)
